One subsystem of lane821s003043_bin.1.s (franciscozorrilla/soil_auxo), a genome-scale metabolic model of an organism or community that the file does not name: 4 reactions and 3 genes.
The model file names no subsystems; reactions are grouped by the subsystem or pathway that their identifiers have in BiGG, VMH, KEGG or MetaCyc, so a group may be only a fragment of its pathway.

1. Acyl-CoA dehydrogenase (butanoyl-CoA), EC 1.3.1.44, 1.3.1.9, 1.3.99.2
   Crotonoyl-CoA + H+ + NADH -> Butanoyl-CoA + NAD+  (cytosol)
   Genes: NODE_1_length_1164026_cov_983_242877_607 or NODE_2_length_616176_cov_1010_765517_502
   KEGG R01171; MetaNetX MNXR95305

2. Acyl-CoA dehydrogenase (hexanoyl-CoA), EC 1.3.1.44
   H+ + Trans-Hex-2-enoyl-CoA + NADH <-> Hexanoyl-CoA (n-C6:0CoA) + NAD+  (cytosol)
   MetaNetX MNXR95308

3. Acyl-CoA dehydrogenase (octanoyl-CoA), EC 1.3.99.3
   NAD+ + Octanoyl-CoA (n-C8:0CoA) <-> H+ + NADH + Trans-Oct-2-enoyl-CoA  (cytosol)
   MetaNetX MNXR95310

4. Fatty acid  CoA ligase  tetradecanoate
   ATP + CoA + Tetradecanoate (n-C14:0) -> AMP + Diphosphate + Tetradecanoyl-CoA (n-C14:0CoA)  (cytosol)
   Genes: NODE_1_length_1164026_cov_983_242877_555
   MetaNetX MNXR99145

Genes: NODE_1_length_1164026_cov_983_242877_607, NODE_2_length_616176_cov_1010_765517_502, NODE_1_length_1164026_cov_983_242877_555

Subsystem: Fatty Acid Degradation